Fatty acid elongation in mitochondria in Homo sapiens
Subsystem of S1SBMLmodel (Benjamin-Reyes-S/MitoCore-curation-workflow), a genome-scale metabolic model of Homo sapiens. It holds 10 reactions and 2 genes.

reaction | equation | compartment | EC | gene rule | PMID
MECR16C MitoCore trans-Hexadec-2-enoyl-CoA + NADPH + H+ --> Palmitoyl-CoA + NADP+ | (S)-3-Hydroxyhexadecanoyl-CoA [mitochondrion] + NADPH [mitochondrion] + H [mitochondrion] + 0.380518 Pseudo-metabolite of protein ENSG00000116353 [sMOMENT] + 15.3965 prot_pool pseudometabolite for unmeasured proteins [autoPACMEN] -> Palmitoyl-CoA [mitochondrion] + NADP [mitochondrion] | several | 1.3.1.38 | MECR | -
ACOT2 MitoCore Palmitoyl-CoA + H2O --> CoA + Hexadecanoic acid | Palmitoyl-CoA [mitochondrion] + H2O [mitochondrion] + 0.0208855 Pseudo-metabolite of protein ENSG00000119673 [sMOMENT] + 1.11149 prot_pool pseudometabolite for unmeasured proteins [autoPACMEN] -> CoA [mitochondrion] + Hexadecanoic acid [mitochondrion] | several | 3.1.2.2 | ACOT2 | -
MECR14C MitoCore trans-Tetradec-2-enoyl-CoA + NADPH + H+ --> Tetradecanoyl-CoA + NADP+ | trans-Tetradec-2-enoyl-CoA [mitochondrion] + NADPH [mitochondrion] + H [mitochondrion] + 0.380518 Pseudo-metabolite of protein ENSG00000116353 [sMOMENT] + 15.3965 prot_pool pseudometabolite for unmeasured proteins [autoPACMEN] -> Tetradecanoyl-CoA [mitochondrion] + NADP [mitochondrion] | several | 1.3.1.38 | MECR | -
r0791 trans-Hex-2-enoyl-CoA + NADPH + H+ --> Hexanoyl-CoA + NADP+ | H [mitochondrion] + NADPH [mitochondrion] + trans-Hex-2-enoyl-CoA [mitochondrion] + 0.380518 Pseudo-metabolite of protein ENSG00000116353 [sMOMENT] + 15.3965 prot_pool pseudometabolite for unmeasured proteins [autoPACMEN] -> NADP [mitochondrion] + Hexanoyl-CoA [mitochondrion] | several | 1.3.1.38 | MECR | -
r0638 Lauroyl-CoA + NADP+ --> 2-trans-Dodecenoyl-CoA + NADPH + H+ | NADP [mitochondrion] + Lauroyl-CoA [mitochondrion] + 0.380518 Pseudo-metabolite of protein ENSG00000116353 [sMOMENT] + 15.3965 prot_pool pseudometabolite for unmeasured proteins [autoPACMEN] -> H [mitochondrion] + NADPH [mitochondrion] + 2-trans-Dodecenoyl-CoA [mitochondrion] | several | 1.3.1.38 | MECR | - Closed in the default model.
r0638 Lauroyl-CoA + NADP+ --> 2-trans-Dodecenoyl-CoA + NADPH + H+ | H [mitochondrion] + NADPH [mitochondrion] + 2-trans-Dodecenoyl-CoA [mitochondrion] + 0.380518 Pseudo-metabolite of protein ENSG00000116353 [sMOMENT] + 15.3965 prot_pool pseudometabolite for unmeasured proteins [autoPACMEN] -> NADP [mitochondrion] + Lauroyl-CoA [mitochondrion] | several | 1.3.1.38 | MECR | -
r0735 Decanoyl-CoA + NADP+ --> trans-Dec-2-enoyl-CoA + NADPH + H+ | NADP [mitochondrion] + Decanoyl-CoA [mitochondrion] + 0.380518 Pseudo-metabolite of protein ENSG00000116353 [sMOMENT] + 15.3965 prot_pool pseudometabolite for unmeasured proteins [autoPACMEN] -> H [mitochondrion] + NADPH [mitochondrion] + trans-Dec-2-enoyl-CoA [mitochondrion] | several | 1.3.1.38 | MECR | - Closed in the default model.
r0735 Decanoyl-CoA + NADP+ --> trans-Dec-2-enoyl-CoA + NADPH + H+ | H [mitochondrion] + NADPH [mitochondrion] + trans-Dec-2-enoyl-CoA [mitochondrion] + 0.380518 Pseudo-metabolite of protein ENSG00000116353 [sMOMENT] + 15.3965 prot_pool pseudometabolite for unmeasured proteins [autoPACMEN] -> NADP [mitochondrion] + Decanoyl-CoA [mitochondrion] | several | 1.3.1.38 | MECR | -
r0633 Octanoyl-CoA + NADP+ --> trans-Oct-2-enoyl-CoA + NADPH + H+ | NADP [mitochondrion] + Octanoyl-CoA [mitochondrion] + 0.380518 Pseudo-metabolite of protein ENSG00000116353 [sMOMENT] + 15.3965 prot_pool pseudometabolite for unmeasured proteins [autoPACMEN] -> H [mitochondrion] + NADPH [mitochondrion] + trans-Oct-2-enoyl-CoA [mitochondrion] | several | 1.3.1.38 | MECR | - Closed in the default model.
r0633 Octanoyl-CoA + NADP+ --> trans-Oct-2-enoyl-CoA + NADPH + H+ | H [mitochondrion] + NADPH [mitochondrion] + trans-Oct-2-enoyl-CoA [mitochondrion] + 0.380518 Pseudo-metabolite of protein ENSG00000116353 [sMOMENT] + 15.3965 prot_pool pseudometabolite for unmeasured proteins [autoPACMEN] -> NADP [mitochondrion] + Octanoyl-CoA [mitochondrion] | several | 1.3.1.38 | MECR | -